AGORA2 Enterococcus faecium HF50203: Glycine, serine, alanine, and threonine metabolism
Organism: Enterococcus faecium HF50203
8 reactions and 8 genes.

1. aspartate-semialdehyde dehydrogenase (ASAD), EC 1.2.1.11
   L-Aspartate 4-semialdehyde + NADP+ + phosphate <=> 4-Phospho-L-aspartate + H+ + NADPH  (cytosol)
   Genes: 1157483.3.2436_2.peg

2. aspartate kinase (ASPK), EC 2.7.2.4
   L-aspartate + ATP <=> 4-Phospho-L-aspartate + ADP  (cytosol)
   Genes: 1157483.3.2435.peg

3. glycine cleavage complex (GCCb), EC 2.1.2.10
   S-Aminomethyldihydrolipoylprotein + 5,6,7,8-Tetrahydrofolate => Dihydrolipolprotein + 5,10-Methylenetetrahydrofolate + Ammonium  (cytosol)
   Genes: unknown gene and SS9_RS14660

4. glycine-cleavage complex (GCCc), EC 1.8.1.4
   Dihydrolipolprotein + NAD+ => H+ + Lipoylprotein + NADH  (cytosol)
   Genes: (unknown gene and SS9_RS14660) or unknown genes and SS9_RS14660)

5. Glycine Hydroxymethyltransferase, Reversible (GHMT2r), EC 2.1.2.1
   L-serine + 5,6,7,8-Tetrahydrofolate <=> Glycine + H2O + 5,10-Methylenetetrahydrofolate  (cytosol)
   Genes: 1157483.3.680.peg

6. glycine C-acetyltransferase (GLYAT), EC 2.3.1.29
   Acetyl-CoA + Glycine <=> L-2-amino-3-oxobutanoic acid + CoA  (cytosol)
   Genes: 1157483.3.1493_4.peg

7. 3-Phospho-D-glycerateNAD+ 2-oxidoreductase (PGCDr), EC 1.1.1.95
   3-Phospho-D-glycerate + NAD+ <=> 3-phosphonatooxypyruvate(3-) + H+ + NADH  (cytosol)
   Genes: 1157483.3.641.peg or 1157483.3.956.peg

8. L-threonine dehydrogenase (THRD), EC 1.1.1.103
   NAD+ + L-threonine => L-2-amino-3-oxobutanoic acid + H+ + NADH  (cytosol)
   Genes: 1157483.3.1494.peg

Genes: 1157483.3.2436_2.peg, 1157483.3.2435.peg, SS9_RS14660, 1157483.3.680.peg, 1157483.3.1493_4.peg, 1157483.3.641.peg, 1157483.3.956.peg, 1157483.3.1494.peg